# Taurine and hypotaurine metabolism - Burkholderia thailandensis E444
KEGG pathway btj00430
Organism: Burkholderia thailandensis E444 (Prokaryotes > Bacteria > Betaproteobacteria > Burkholderia)
The steps and any description are KEGG's general ones. This genome's genes are matched to them by orthology.
Class: Metabolism > Metabolism of other amino acids

[Phosphate acetyltransferase-acetate kinase pathway, acetyl-CoA => acetate (module M00579, complete in this genome)]
1) Acetyl-CoA <=> Acetyl phosphate. Acetyl-CoA + Orthophosphate <=> CoA + Acetyl phosphate (R00230, EC 2.3.1.8). Catalysed by phosphate acetyltransferase: BTJ_4744.
2) Acetyl phosphate <=> Acetate. ATP + Acetate <=> ADP + Acetyl phosphate (R00315, EC 2.7.2.1). Catalysed by acetate kinase: ackA (BTJ_4743).

[Further reactions]
- Taurine => 5-L-Glutamyl-taurine. (5-L-Glutamyl)-peptide + Taurine <=> Peptide + 5-L-Glutamyl-taurine (R01687, EC 2.3.2.2). Catalysed by gamma-glutamyltranspeptidase / glutathione hydrolase: BTJ_1861, ggt (BTJ_5400), BTJ_2075.
- Taurine => Aminoacetaldehyde + Sulfite. Taurine + 2-Oxoglutarate + Oxygen <=> Sulfite + Aminoacetaldehyde + Succinate + CO2 (R05320, EC 1.14.11.17). Catalysed by taurine dioxygenase: tauD (BTJ_5117).
- L-Alanine <=> Pyruvate. L-Alanine + NAD+ + H2O <=> Pyruvate + Ammonia + NADH + H+ (R00396, EC 1.4.1.1). Catalysed by alanine dehydrogenase: ald (BTJ_5245).

[Modules complete in this genome]
- Phosphate acetyltransferase-acetate kinase pathway, acetyl-CoA => acetate (M00579)
